A KEGG organism pathway
Organism: Salmonella enterica subsp. enterica serovar Typhimurium 14028S (Prokaryotes > Bacteria > Enterobacteria > Salmonella)
Genes are placed on KEGG's reference pathway by orthology. The organism may not use every step.

[Genes]
* wcaJ (STM14_2597): putative UDP-glucose lipid carrier transferase [K03606; EC 2.7.8.31]
* wcaI (STM14_2601): glycosyl transferase [K03208]
* wcaF (STM14_2605): putative colanic acid biosynthesis acetyltransferase WcaF [K03818; EC 2.3.1.-]
* wcaE (STM14_2606): glycosyl transferase [K13683; EC 2.4.-.-]
* wcaC (STM14_2608): glycosyl transferase [K13684; EC 2.4.-.-]
* wcaB (STM14_2609): putative colanic acid biosynthesis acetyltransferase WcaB [K03819; EC 2.3.1.-]
* wcaA (STM14_2610): glycosyl transferase [K25875]
* wcaL (STM14_2594): putative glycosyl transferase [K16703; EC 2.4.-.-]
* wcaK (STM14_2595): putative pyruvyl transferase [K16710]
* rfe (STM14_4716): undecaprenyl-phosphate N-acetylglucosaminyltransferase [K02851; EC 2.7.8.33, 2.7.8.35]
* wecG (STM14_4727): putative UDP-N-acetyl-D-mannosaminuronic acid transferase [K02852; EC 2.4.1.180]
* STM14_4725: 4-alpha-L-fucosyltransferase [K12582; EC 2.4.1.325]
* cysE (STM14_4459): serine acetyltransferase [K00640; EC 2.3.1.30]

This pathway is Exopolysaccharide biosynthesis - Salmonella enterica subsp. enterica serovar Typhimurium 14028S.
KEGG pathway seo00543
Class: Metabolism > Glycan biosynthesis and metabolism
